Histidine metabolism in Bacillus subtilis subsp. subtilis str. 168
Subsystem of al1_transposed_filled_constrained (YahyaFarooqi/AntiGEM), a genome-scale metabolic model of Bacillus subtilis subsp. subtilis str. 168. It holds 6 reactions and 6 genes.
The model file names no subsystems; reactions are grouped by the subsystem or pathway that their identifiers have in BiGG, VMH, KEGG or MetaCyc, so a group may be only a fragment of its pathway.

1. Histidinol-phosphatase, EC 3.1.3.15
   H2O + L-Histidinol phosphate -> L-Histidinol + Phosphate  (cytosol)
   Genes: hisK Closed in the default model.

2. Histidinol dehydrogenase, EC 1.1.1.23
   H2O + L-Histidinol + 2 NAD+ -> 3 H+ + L-Histidine + 2 NADH  (cytosol)
   Genes: hisD Closed in the default model.

3. 1-(5-phosphoribosyl)-5-[(5-phosphoribosylamino)methylideneamino)imidazole-4-carboxamide isomerase, EC 5.3.1.16
   1-(5-Phosphoribosyl)-5-[(5-phosphoribosylamino)methylideneamino]imidazole-4-carboxamide -> 5-[(5-phospho-1-deoxyribulos-1-ylamino)methylideneamino]-1-(5-phosphoribosyl)imidazole-4-carboxamide  (cytosol)
   Genes: hisA Closed in the default model.

4. Phosphoribosylpyrophosphate synthetase, EC 2.7.6.1
   ATP + Alpha-D-Ribose 5-phosphate <-> AMP + H+ + 5-Phospho-alpha-D-ribose 1-diphosphate  (cytosol)
   Genes: prs

5. ATP phosphoribosyltransferase, EC 2.4.2.17
   ATP + 5-Phospho-alpha-D-ribose 1-diphosphate -> Diphosphate + 1-(5-Phosphoribosyl)-ATP  (cytosol)
   Genes: hisG Closed in the default model.

6. Phosphoribosyl-ATP pyrophosphatase, EC 3.6.1.31
   H2O + 1-(5-Phosphoribosyl)-ATP -> H+ + Diphosphate + 1-(5-Phosphoribosyl)-AMP  (cytosol)
   Genes: hisIE Closed in the default model.

Genes: hisG, hisD, hisK, hisIE, hisA, prs